AGORA2 Staphylococcus aureus A9719: genome-scale metabolic model of Staphylococcus aureus A9719 (version 2.01)
AGORA2 reconstructs the metabolism of human-associated microbes: drafts from KBase/ModelSEED refined with the DEMETER pipeline (Heinken et al. 2023, PMID 36658342).

The model has 1385 reactions, 1158 metabolites and 829 genes. Metabolites by compartment: cytosol 998, extracellular space 160.

Subsystems (reactions, genes):
- Transport, extracellular: 184, 148
- Exchange/demand reaction: 178, 112
- Glycerophospholipid metabolism: 157, 22
- Fatty acid synthesis: 124, 11
- Cell wall biosynthesis: 71, 32
- Nucleotide interconversion: 67, 30
- Valine, leucine, and isoleucine metabolism: 33, 26
- Glycolysis/gluconeogenesis: 33, 33
- Ubiquinone and other terpenoid-quinone biosynthesis: 24, 12
- Arginine and proline metabolism: 24, 26
- Folate metabolism: 24, 18
- Pyrimidine synthesis: 23, 14
- Glycine, serine, alanine, and threonine metabolism: 22, 23
- Citric acid cycle: 21, 21
- Pyruvate metabolism: 21, 25
- Pentose phosphate pathway: 20, 18
- Methionine and cysteine metabolism: 19, 20
- Peptide metabolism: 18, 3
- Histidine metabolism: 17, 17
- Vitamin B2 metabolism: 14, 13
- Aminosugar metabolism: 13, 16
- Reactions with no subsystem: 13, 19
- Thiamine metabolism: 12, 9
- Vitamin B12 metabolism: 11, 3
- CoA synthesis: 11, 10
- Purine synthesis: 11, 12
- Phenylalanine metabolism: 11, 12
- Purine catabolism: 10, 9
- Heme synthesis: 10, 10
- Pyrimidine catabolism: 10, 4
- NAD metabolism: 10, 8
- Galactose metabolism: 9, 8
- Tryptophan metabolism: 9, 14
- Fatty acid oxidation: 9, 8
- Lysine metabolism: 8, 8
- Alanine and aspartate metabolism: 8, 9
- Terpenoid backbone biosynthesis: 8, 5
- Glutamate metabolism: 7, 8
- Glyoxylate and dicarboxylate metabolism: 7, 9
- Glutathione metabolism: 6, 4
- Urea cycle: 6, 7
- Cholesterol metabolism: 6, 5
- Fructose and mannose metabolism: 6, 6
- Propanoate metabolism: 5, 7
- Squalene and cholesterol synthesis: 5, 5
- Starch and sucrose metabolism: 5, 3
- Unassigned: 5, 4
- Beta-alanine metabolism: 4, 3
- Drug metabolism: 4, 3
- Butanoate metabolism: 4, 4
- Nucleotide salvage pathway: 4, 4
- Biotin metabolism: 4, 5
- Pentose and glucuronate interconversions: 3, 3
- Tetrahydrobiopterin metabolism: 3, 2
- Naphthalene degradation: 3, 1
- Inositol phosphate metabolism: 3, 1
- Tyrosine metabolism: 3, 5
- ROS detoxification: 3, 8
- Polycyclic aromatic hydrocarbon degradation: 2, 1
- Vitamin B6 metabolism: 2, 3
- Aminobenzoate degradation: 2, 2
- Methane metabolism: 2, 2
- Oxidative phosphorylation: 2, 5
- tRNA Charging: 2, 2
- Nitrogen metabolism: 2, 1
- Sulfur metabolism: 2, 4
- Benzoate degradation: 1, 1
- Miscellaneous: 1, 0
- Selenoamino acid metabolism: 1, 1
- Biosynthesis of siderophore group nonribosomal peptides: 1, 1
- Lipoate metabolism: 1, 2
- Others: 1, 1